seed:NAD and NADP cofactor biosynthesis global/Nicotinamide and PRPP to NAD in Pseudomonas putida KT2440
Subsystem of Pseudomonas putida KT2440 (brsynth/rptools), a genome-scale metabolic model of Pseudomonas putida KT2440. It holds 5 reactions and 5 genes.

reaction | equation | compartment | EC | gene rule | PMID
RB5F2606B | H2O + ATP + deamido-NAD(+) + L-glutamine => H(+) + diphosphate + AMP + NAD(+) + L-glutamate | cytoplasm | 6.3.5.1 | NADE_PSEPK | -
R3FB7A5C0 | ATP + NAD(+) => H(+) + NADP(+) + ADP | cytoplasm | 2.7.1.23 | NADK_PSEPK | -
RE5F51FCF | O2 + L-aspartate => H2O2 + iminosuccinate | cytoplasm | 1.4.3.16 | Q88MZ2_PSEPK | -
RB47E9088 | iminosuccinate + dihydroxyacetone phosphate => H(+) + 2 H2O + quinolinate + phosphate | cytoplasm | 2.5.1.72 | Q88NH8_PSEPK | -
RF1991C64 | diphosphate + deamido-NAD(+) <=> H(+) + nicotinate beta-D-ribonucleotide + ATP | cytoplasm | 2.7.7.1, 2.7.7.18 | NADD_PSEPK | -

Genes: NADK_PSEPK, Q88NH8_PSEPK, NADE_PSEPK, Q88MZ2_PSEPK, NADD_PSEPK